One subsystem of EMBL GEMs Corynebacterium variabile NRRL B 4201, a genome-scale metabolic model of Corynebacterium variabile NRRL B 4201: 9 reactions and 9 genes.
The model file names no subsystems; reactions are grouped by the subsystem or pathway that their identifiers have in BiGG, VMH, KEGG or MetaCyc, so a group may be only a fragment of its pathway.

reaction | equation | compartment | EC | gene rule | PMID
Beta-D-Glucose-6-phosphate NADP+ 1-oxoreductase | NADP+ + Beta D glucose 6 phosphate -> 6-phospho-D-glucono-1,5-lactone + H+ + NADPH | cytosol | 1.1.1.49 | WP_030202680.1 | -
Glucose 6-phosphate dehydrogenase | D-Glucose 6-phosphate + NADP+ <-> 6-phospho-D-glucono-1,5-lactone + H+ + NADPH | cytosol | 1.1.1.49 | WP_030202153.1 or WP_030202680.1 | -
6-phosphogluconolactonase | 6-phospho-D-glucono-1,5-lactone + H2O -> 6-Phospho-D-gluconate + H+ | cytosol | 3.1.1.31 | WP_030202147.1 | -
Phosphogluconate dehydrogenase | 6-Phospho-D-gluconate + NADP+ -> CO2 + NADPH + D-Ribulose 5-phosphate | cytosol | 1.1.1.44 | WP_030197960.1 or WP_052358501.1 | -
Ribulose 5-phosphate 3-epimerase | D-Ribulose 5-phosphate <-> D-Xylulose 5-phosphate | cytosol | 5.1.3.1 | WP_030201910.1 | -
Transketolase | Alpha-D-Ribose 5-phosphate + D-Xylulose 5-phosphate <-> Glyceraldehyde 3-phosphate + Sedoheptulose 7-phosphate | cytosol | 2.2.1.1 | WP_030202163.1 | -
Transaldolase | Glyceraldehyde 3-phosphate + Sedoheptulose 7-phosphate <-> D-Erythrose 4-phosphate + D-Fructose 6-phosphate | cytosol | 2.2.1.2 | WP_030202159.1 | -
Transketolase | D-Erythrose 4-phosphate + D-Xylulose 5-phosphate <-> D-Fructose 6-phosphate + Glyceraldehyde 3-phosphate | cytosol | 2.2.1.1 | WP_030202163.1 | -
Ribose-5-phosphate isomerase | Alpha-D-Ribose 5-phosphate <-> D-Ribulose 5-phosphate | cytosol | 5.3.1.6 | WP_030200381.1 | -

Genes: WP_030202680.1, WP_030202153.1, WP_030197960.1, WP_052358501.1, WP_030202147.1, WP_030201910.1, WP_030200381.1, WP_030202159.1, WP_030202163.1

Subsystem: Pentose phosphate pathway